1950692.0 (lanl/friendlyNets): Butanoate metabolism
Organism: Bacteroidales bacterium UBA6397
4 reactions and 7 genes.
The model file names no subsystems; reactions are grouped by the subsystem or pathway that their identifiers have in BiGG, VMH, KEGG or MetaCyc, so a group may be only a fragment of its pathway.

reaction | equation | compartment | EC | gene rule | PMID
Butanoyl-CoA:acetate CoA-transferase | Butyryl-CoA + Acetate <-> Butyrate + Acetyl-CoA | cytosol | 2.8.3.8 | MDA3821766.1 or MDA3821767.1 | -
rxn02527 | Butanal + NADH + H+ <-> n-Butanol + NAD | cytosol | 1.1.1.- | MDA3823007.1 | -
Acetoacetate:CoA ligase (AMP-forming) | ATP + CoA + Acetoacetate -> PPi + AMP + H+ + Acetoacetyl-CoA | cytosol | 6.2.1.16 | MDA3822228.1 or MDA3822925.1 or MDA3821412.1 | -
butanoyl-CoA:phosphate butanoyltransferase | Phosphate + Butyryl-CoA <-> Butanoylphosphate + CoA | cytosol | 2.3.1.19 | MDA3821057.1 | -